One subsystem of irreversible_cochliobolus_maize_leaf_community (niazchebuet/mazie_CH), a genome-scale metabolic model of an organism or community that the file does not name: 52 reactions and 30 genes.
The model file names no subsystems; reactions are grouped by the subsystem or pathway that their identifiers have in BiGG, VMH, KEGG or MetaCyc, so a group may be only a fragment of its pathway.

1. ent-Copalyl-diphosphate lyase
   Geranylgeranyl Diphosphate → Ent-Copalyl Diphosphate  (compartment p)
   Genes: GRMZM2G081554 or GRMZM2G068808 or GRMZM2G445854 or GRMZM2G068808 or AC218998.2_FGP011 or GRMZM2G068808 or GRMZM2G044481 or GRMZM2G068808 or an1 or GRMZM2G445854 or AC218998.2_FGP011 or GRMZM2G445854 or GRMZM2G044481 or GRMZM2G445854 or an1 or AC218998.2_FGP011 or GRMZM2G044481 or AC218998.2_FGP011 or an1 or GRMZM2G044481 or an1

2. ent-Copalyl-diphosphate diphosphate-lyase
   Ent-Copalyl Diphosphate → Ent-Kaurene + Diphosphate  (compartment p)
   Genes: GRMZM2G093603

3. ent-Copalyl-diphosphate lyase
   Geranylgeranyl Diphosphate → Ent-Copalyl Diphosphate  (q)
   Genes: GRMZM2G081554 or GRMZM2G068808 or GRMZM2G445854 or GRMZM2G068808 or AC218998.2_FGP011 or GRMZM2G068808 or GRMZM2G044481 or GRMZM2G068808 or an1 or GRMZM2G445854 or AC218998.2_FGP011 or GRMZM2G445854 or GRMZM2G044481 or GRMZM2G445854 or an1 or AC218998.2_FGP011 or GRMZM2G044481 or AC218998.2_FGP011 or an1 or GRMZM2G044481 or an1

4. ent-Copalyl-diphosphate diphosphate-lyase
   Ent-Copalyl Diphosphate → Ent-Kaurene + Diphosphate  (q)
   Genes: GRMZM2G093603

5. (Gibberellin-20),2-oxoglutarate oxygen oxidoreductase (3beta-hydroxylating)
   2-Ketoglutarate + Oxygen + Gibberellin A20 → Suc + CO2 + Gibberellin A1  (d)
   Genes: GRMZM2G049418 or GRMZM2G044358 or GRMZM2G049418 or GRMZM2G036340 or GRMZM2G049418 or GRMZM2G368411 or GRMZM2G049418 or GRMZM2G021051 or GRMZM2G049418 or AC203966.5_FGP005 or GRMZM2G044358 or GRMZM2G036340 or GRMZM2G044358 or GRMZM2G368411 or GRMZM2G044358 or GRMZM2G021051 or GRMZM2G044358 or AC203966.5_FGP005 or GRMZM2G036340 or GRMZM2G368411 or GRMZM2G036340 or GRMZM2G021051 or GRMZM2G036340 or AC203966.5_FGP005 or GRMZM2G368411 or GRMZM2G021051 or GRMZM2G368411 or AC203966.5_FGP005 or GRMZM2G021051 or AC203966.5_FGP005

6. (Gibberellin-1),2-oxoglutarate oxygen oxidoreductase (2beta-hydroxylating)
   Gibberellin A1 + 2-Ketoglutarate + Oxygen → Suc + CO2 + Gibberellin A8  (d)
   Genes: GRMZM2G022679

7. (gibberellin-1),2-oxoglutarate oxygen oxidoreductase (2beta-hydroxylating)
   2-Ketoglutarate + Oxygen + Gibberellin A20 → Suc + CO2 + Gibberellin A29  (d)
   Genes: GRMZM2G022679

8. (gibberellin-44),2-oxoglutarate oxygen oxidoreductase
   2-Ketoglutarate + Oxygen + Gibberellin A53 → Suc + CO2 + Gibberellin A44 Diacid  (d)
   Genes: AC203966.5_FG005

9. (Gibberellin-44),2-oxoglutarate oxygen oxidoreductase
   2-Ketoglutarate + Oxygen + Gibberellin A44 Diacid → H2O + Suc + CO2 + Gibberellin A19  (d)
   Genes: GRMZM2G147882 or GRMZM2G177104 or GRMZM2G147882 or GRMZM2G021051 or GRMZM2G147882 or AC203966.5_FGP005 or GRMZM2G177104 or GRMZM2G021051 or GRMZM2G177104 or AC203966.5_FGP005 or GRMZM2G021051 or AC203966.5_FGP005

10. ent-kaur-16-ene,NADPH oxygen oxidoreductase (hydroxylating)
   Oxygen + H+ + NADPH + Ent-Kaurene → Ent-Kaur-16-En-19-Ol + H2O + NADP  (d)
   Genes: GRMZM2G059308

11. ent-Kaur-16-ene,NADPH:oxygen oxidoreductase (hydroxylating)
   Oxygen + H+ + NADPH + Ent-Kaur-16-En-19-Ol → Ent-Kaur-16-En-19-Al + 2 H2O + NADP  (d)
   Genes: GRMZM2G059308

12. ent-Kaur-16-ene,NADPH:oxygen oxidoreductase (hydroxylating)
   Oxygen + NADPH + Ent-Kaur-16-En-19-Al → Kaur-16-En-18-Oic Acid + H2O + NADP  (d)
   Genes: GRMZM2G059308

13. ent-Kaur-16-en-19-oate,NADPH oxygen oxidoreductase (hydroxylating)
   Oxygen + H+ + NADPH + Kaur-16-En-18-Oic Acid → Ent-7Alpha-Hydroxykaur-16-En-19-Oic Acid + H2O + NADP  (d)
   Genes: GRMZM2G089803

14. ent-Kaur-16-en-19-oate,NADPH:oxygen oxidoreductase (hydroxylating)
   Oxygen + H+ + NADPH + Ent-7Alpha-Hydroxykaur-16-En-19-Oic Acid → Gibberellin A12 Aldehyde + 2 H2O + NADP  (d)
   Genes: GRMZM2G089803

15. ent-Kaur-16-en-19-oate,NADPH:oxygen oxidoreductase (hydroxylating)
   Oxygen + NADPH + Gibberellin A12 Aldehyde → H2O + NADP + Gibberellin A12  (d)
   Genes: GRMZM2G089803

16. (gibberellin-44),2-oxoglutarate oxygen oxidoreductase
   Gibberellin A12 + Oxygen + 2-Ketoglutarate → Gibberellin A15 Open Lactone + CO2 + Suc  (mitochondrion)
   Genes: AC203966.5_FG005

17. (gibberellin-44),2-oxoglutarate:oxygen oxidoreductase
   Oxygen + 2-Ketoglutarate + Gibberellin A15 Open Lactone → Gibberellin A24 + H2O + CO2 + Suc  (mitochondrion)
   Genes: AC203966.5_FG005

18. (gibberellin-44),2-oxoglutarate:oxygen oxidoreductase
   Gibberellin A24 → Gibberellin A9 + CO2  (mitochondrion)
   Genes: AC203966.5_FG005

19. (gibberellin-44),2-oxoglutarate oxygen oxidoreductase
   Gibberellin A12 + Oxygen + 2-Ketoglutarate → Gibberellin A15 Open Lactone + CO2 + Suc  (compartment p)
   Genes: AC203966.5_FG005

20. (gibberellin-44),2-oxoglutarate:oxygen oxidoreductase
   Oxygen + 2-Ketoglutarate + Gibberellin A15 Open Lactone → Gibberellin A24 + H2O + CO2 + Suc  (compartment p)
   Genes: AC203966.5_FG005

21. (gibberellin-44),2-oxoglutarate:oxygen oxidoreductase
   Gibberellin A24 → Gibberellin A9 + CO2  (compartment p)
   Genes: AC203966.5_FG005

22. (gibberellin-44),2-oxoglutarate oxygen oxidoreductase
   Gibberellin A12 + Oxygen + 2-Ketoglutarate → Gibberellin A15 Open Lactone + CO2 + Suc  (compartment x)
   Genes: AC203966.5_FG005

23. (gibberellin-44),2-oxoglutarate:oxygen oxidoreductase
   Oxygen + 2-Ketoglutarate + Gibberellin A15 Open Lactone → Gibberellin A24 + H2O + CO2 + Suc  (compartment x)
   Genes: AC203966.5_FG005

24. (gibberellin-44),2-oxoglutarate:oxygen oxidoreductase
   Gibberellin A24 → Gibberellin A9 + CO2  (compartment x)
   Genes: AC203966.5_FG005

25. (gibberellin-44),2-oxoglutarate oxygen oxidoreductase
   Gibberellin A12 + Oxygen + 2-Ketoglutarate → Gibberellin A15 Open Lactone + CO2 + Suc  (nucleus)
   Genes: AC203966.5_FG005

26. (gibberellin-44),2-oxoglutarate:oxygen oxidoreductase
   Oxygen + 2-Ketoglutarate + Gibberellin A15 Open Lactone → Gibberellin A24 + H2O + CO2 + Suc  (nucleus)
   Genes: AC203966.5_FG005

27. (gibberellin-44),2-oxoglutarate:oxygen oxidoreductase
   Gibberellin A24 → Gibberellin A9 + CO2  (nucleus)
   Genes: AC203966.5_FG005

28. (gibberellin-44),2-oxoglutarate oxygen oxidoreductase
   Gibberellin A12 + Oxygen + 2-Ketoglutarate → Gibberellin A15 Open Lactone + CO2 + Suc  (q)
   Genes: AC203966.5_FG005

29. (gibberellin-44),2-oxoglutarate:oxygen oxidoreductase
   Oxygen + 2-Ketoglutarate + Gibberellin A15 Open Lactone → Gibberellin A24 + H2O + CO2 + Suc  (q)
   Genes: AC203966.5_FG005

30. (gibberellin-44),2-oxoglutarate:oxygen oxidoreductase
   Gibberellin A24 → Gibberellin A9 + CO2  (q)
   Genes: AC203966.5_FG005

31. (gibberellin-1),2-oxoglutarate oxygen oxidoreductase (2beta-hydroxylating)
   Gibberellin A9 + 2-Ketoglutarate + Oxygen → Suc + CO2 + Gibberellin A51  (d)
   Genes: GRMZM2G022679

32. (gibberellin-1),2-oxoglutarate:oxygen oxidoreductase
   Gibberellin A4 + 2-Ketoglutarate + Oxygen → Suc + CO2 + Gibberellin A34  (d)
   Genes: GRMZM2G022679

33. Acetyl-CoA taxa-4(20),11-dien-5alpha-ol O-acetyltransferase (fwd)
   Taxa-4(20),11(12)-Dien-5Alpha-Ol + Acetyl-CoA → Taxa-4(20),11(12)-Dien-5Alpha-Yl Acetate + CoA  (cytosol)
   Genes: GRMZM2G130728

34. Acetyl-CoA taxa-4(20),11-dien-5alpha-ol O-acetyltransferase (rev)
   Taxa-4(20),11(12)-Dien-5Alpha-Yl Acetate + CoA → Taxa-4(20),11(12)-Dien-5Alpha-Ol + Acetyl-CoA  (cytosol)
   Genes: GRMZM2G130728

35. Acetyl-CoA taxan-10beta-ol O-transferase (fwd)
   10-Deacetylbaccatin Iii + Acetyl-CoA → Baccatin Iii + CoA  (cytosol)
   Genes: GRMZM2G079616 or GRMZM2G050072 or GRMZM2G079616 or GRMZM2G129266 or GRMZM2G079616 or GRMZM2G005046 or GRMZM2G079616 or GRMZM2G108714 or GRMZM2G050072 or GRMZM2G129266 or GRMZM2G050072 or GRMZM2G005046 or GRMZM2G050072 or GRMZM2G108714 or GRMZM2G129266 or GRMZM2G005046 or GRMZM2G129266 or GRMZM2G108714 or GRMZM2G005046 or GRMZM2G108714

36. Acetyl-CoA taxan-10beta-ol O-transferase (rev)
   Baccatin Iii + CoA → 10-Deacetylbaccatin Iii + Acetyl-CoA  (cytosol)
   Genes: GRMZM2G079616 or GRMZM2G050072 or GRMZM2G079616 or GRMZM2G129266 or GRMZM2G079616 or GRMZM2G005046 or GRMZM2G079616 or GRMZM2G108714 or GRMZM2G050072 or GRMZM2G129266 or GRMZM2G050072 or GRMZM2G005046 or GRMZM2G050072 or GRMZM2G108714 or GRMZM2G129266 or GRMZM2G005046 or GRMZM2G129266 or GRMZM2G108714 or GRMZM2G005046 or GRMZM2G108714

37. Taxa-4(20),11-dien-5alpha-ol,NADPH oxygen oxidoreductase (13alpha-hyroxylating) (fwd)
   Oxygen + H+ + NADPH + Taxa-4(20),11(12)-Dien-5Alpha-Ol → Taxa-4(20),11(12)-Dien-5Alpha,13Alpha-Diol + H2O + NADP  (cytosol)
   Genes: GRMZM2G180082

38. Taxa-4(20),11-dien-5alpha-ol,NADPH oxygen oxidoreductase (13alpha-hyroxylating) (rev)
   Taxa-4(20),11(12)-Dien-5Alpha,13Alpha-Diol + H2O + NADP → Oxygen + H+ + NADPH + Taxa-4(20),11(12)-Dien-5Alpha-Ol  (cytosol)
   Genes: GRMZM2G180082

39. Taxa-4(20),11-dien-5alpha-yl acetate,NADPH oxygen oxidoreductase (10beta-hydroxylating) (fwd)
   Oxygen + H+ + NADPH + Taxa-4(20),11(12)-Dien-5Alpha-Yl Acetate → 10-Beta-Hydroxytaxa-42011-Dien-5-Alph + H2O + NADP  (cytosol)
   Genes: GRMZM2G161169

40. Taxa-4(20),11-dien-5alpha-yl acetate,NADPH oxygen oxidoreductase (10beta-hydroxylating) (rev)
   10-Beta-Hydroxytaxa-42011-Dien-5-Alph + H2O + NADP → Oxygen + H+ + NADPH + Taxa-4(20),11(12)-Dien-5Alpha-Yl Acetate  (cytosol)
   Genes: GRMZM2G161169

41. Acetyl-CoA taxa-4(20),11-dien-5alpha-ol O-acetyltransferase (fwd)
   Taxa-4(20),11(12)-Dien-5Alpha-Ol + Acetyl-CoA → Taxa-4(20),11(12)-Dien-5Alpha-Yl Acetate + CoA  (d)
   Genes: GRMZM2G130728

42. Acetyl-CoA taxa-4(20),11-dien-5alpha-ol O-acetyltransferase (rev)
   Taxa-4(20),11(12)-Dien-5Alpha-Yl Acetate + CoA → Taxa-4(20),11(12)-Dien-5Alpha-Ol + Acetyl-CoA  (d)
   Genes: GRMZM2G130728

43. Acetyl-CoA taxan-10beta-ol O-transferase (fwd)
   10-Deacetylbaccatin Iii + Acetyl-CoA → Baccatin Iii + CoA  (d)
   Genes: GRMZM2G079616 or GRMZM2G050072 or GRMZM2G079616 or GRMZM2G129266 or GRMZM2G079616 or GRMZM2G005046 or GRMZM2G079616 or GRMZM2G108714 or GRMZM2G050072 or GRMZM2G129266 or GRMZM2G050072 or GRMZM2G005046 or GRMZM2G050072 or GRMZM2G108714 or GRMZM2G129266 or GRMZM2G005046 or GRMZM2G129266 or GRMZM2G108714 or GRMZM2G005046 or GRMZM2G108714

44. Acetyl-CoA taxan-10beta-ol O-transferase (rev)
   Baccatin Iii + CoA → 10-Deacetylbaccatin Iii + Acetyl-CoA  (d)
   Genes: GRMZM2G079616 or GRMZM2G050072 or GRMZM2G079616 or GRMZM2G129266 or GRMZM2G079616 or GRMZM2G005046 or GRMZM2G079616 or GRMZM2G108714 or GRMZM2G050072 or GRMZM2G129266 or GRMZM2G050072 or GRMZM2G005046 or GRMZM2G050072 or GRMZM2G108714 or GRMZM2G129266 or GRMZM2G005046 or GRMZM2G129266 or GRMZM2G108714 or GRMZM2G005046 or GRMZM2G108714

45. Taxa-4(20),11-dien-5alpha-ol,NADPH oxygen oxidoreductase (13alpha-hyroxylating) (fwd)
   Oxygen + H+ + NADPH + Taxa-4(20),11(12)-Dien-5Alpha-Ol → Taxa-4(20),11(12)-Dien-5Alpha,13Alpha-Diol + H2O + NADP  (d)
   Genes: GRMZM2G180082

46. Taxa-4(20),11-dien-5alpha-ol,NADPH oxygen oxidoreductase (13alpha-hyroxylating) (rev)
   Taxa-4(20),11(12)-Dien-5Alpha,13Alpha-Diol + H2O + NADP → Oxygen + H+ + NADPH + Taxa-4(20),11(12)-Dien-5Alpha-Ol  (d)
   Genes: GRMZM2G180082

47. Taxa-4(20),11-dien-5alpha-yl acetate,NADPH oxygen oxidoreductase (10beta-hydroxylating) (fwd)
   Oxygen + H+ + NADPH + Taxa-4(20),11(12)-Dien-5Alpha-Yl Acetate → 10-Beta-Hydroxytaxa-42011-Dien-5-Alph + H2O + NADP  (d)
   Genes: GRMZM2G161169

48. Taxa-4(20),11-dien-5alpha-yl acetate,NADPH oxygen oxidoreductase (10beta-hydroxylating) (rev)
   10-Beta-Hydroxytaxa-42011-Dien-5-Alph + H2O + NADP → Oxygen + H+ + NADPH + Taxa-4(20),11(12)-Dien-5Alpha-Yl Acetate  (d)
   Genes: GRMZM2G161169

49. benzoyl-CoA 3'-N-debenzoyltaxol 3'-N-benzoyltransferase (fwd)
   Benzoylcoa + 3'-N-Debenzoyltaxol → Paclitaxel + CoA  (cytosol)
   Genes: GRMZM2G050270 or GRMZM2G094428 or GRMZM2G050270 or GRMZM2G107027 or GRMZM2G094428 or GRMZM2G107027

50. benzoyl-CoA 3'-N-debenzoyltaxol 3'-N-benzoyltransferase (rev)
   Paclitaxel + CoA → Benzoylcoa + 3'-N-Debenzoyltaxol  (cytosol)
   Genes: GRMZM2G050270 or GRMZM2G094428 or GRMZM2G050270 or GRMZM2G107027 or GRMZM2G094428 or GRMZM2G107027

51. benzoyl-CoA 3'-N-debenzoyltaxol 3'-N-benzoyltransferase (fwd)
   3'-N-Debenzoyltaxol + Benzoylcoa → Paclitaxel + CoA  (d)
   Genes: GRMZM2G050270 or GRMZM2G094428 or GRMZM2G050270 or GRMZM2G107027 or GRMZM2G094428 or GRMZM2G107027

52. benzoyl-CoA 3'-N-debenzoyltaxol 3'-N-benzoyltransferase (rev)
   Paclitaxel + CoA → 3'-N-Debenzoyltaxol + Benzoylcoa  (d)
   Genes: GRMZM2G050270 or GRMZM2G094428 or GRMZM2G050270 or GRMZM2G107027 or GRMZM2G094428 or GRMZM2G107027

Genes: GRMZM2G081554, GRMZM2G068808, GRMZM2G445854, AC218998.2_FGP011, GRMZM2G044481, an1, GRMZM2G022679, GRMZM2G049418, GRMZM2G044358, GRMZM2G036340, GRMZM2G368411, GRMZM2G021051, AC203966.5_FGP005, GRMZM2G147882, GRMZM2G177104, GRMZM2G093603, AC203966.5_FG005, GRMZM2G059308, GRMZM2G089803, GRMZM2G130728, GRMZM2G180082, GRMZM2G161169, GRMZM2G079616, GRMZM2G050072, GRMZM2G129266, GRMZM2G005046, GRMZM2G108714, GRMZM2G050270, GRMZM2G094428, GRMZM2G107027

Subsystem: Diterpenoid biosynthesis